Path2Models BMID000000142257: Ubiquinone and other terpenoid-quinone biosynthesis
Organism: Alteromonas macleodii AltDE1
22 reactions and 15 genes.
The model assigns no subsystems; reactions are grouped by the KEGG pathway of their KEGG reaction, so a group may be only a fragment of its pathway. Arrows are two-way because the pipeline did not curate directions.

reaction | equation | compartment | EC | gene rule | PMID
S-adenosyl-L-methionine:3-(all-trans-octaprenyl)benzene-1,2-diol 2-O-methyltransferase | H(+) + 2-methoxy-6-(all-trans-octaprenyl)phenol + S-adenosyl-L-homocysteine <=> S-adenosyl-L-methionine + 3-(all-trans-octaprenyl)benzene-1,2-diol | intracellular | 2.1.1.222, 2.1.1.64 | amad1_11150 or amad1_18735 | -
R04987 | 3-(all-trans-octaprenyl)benzene-1,2-diol + H2O + NADP(+) <=> H(+) + 2-octaprenylphenol + dioxygen + NADPH | intracellular | 1.14.13.- | amad1_18115 | -
3-octaprenyl-4-hydroxybenzoate carboxy-lyase | H(+) + 4-hydroxy-3-octaprenylbenzoate <=> CO(2) + 2-octaprenylphenol | intracellular | 4.1.1.- | amad1_01035 or amad1_18045 | -
4-hydroxy-3-polyprenylbenzoate carboxy-lyase | H(+) + 4-Hydroxy-3-polyprenylbenzoate <=> CO(2) + 2-Polyprenylphenol | intracellular | 4.1.1.- | amad1_01035 or amad1_18045 | -
2-polyprenylphenol,NADPH:oxygen oxidoreductase (6-hydroxylating) | H2O + NADP(+) + 2-Polyprenyl-6-hydroxyphenol <=> H(+) + dioxygen + 2-Polyprenylphenol + NADPH | intracellular | - | amad1_18115 | -
4-Hydroxyphenylpyruvate:oxygen oxidoreductase (hydroxylating,decarboxylating) | CO(2) + homogentisate <=> 3-(4-hydroxyphenyl)pyruvate + dioxygen | intracellular | 1.13.11.27 | amad1_07900 | -
L-tyrosine:2-oxoglutarate aminotransferase | 2-oxoglutarate + L-tyrosine zwitterion <=> 3-(4-hydroxyphenyl)pyruvate + L-glutamate | intracellular | 2.6.1.1, 2.6.1.5, 2.6.1.57, 2.6.1.9 | amad1_11870 or amad1_13065 or amad1_16885 | -
R08775 | H2O + NADP(+) + 2-Polyprenyl-3-methyl-5-hydroxy-6-methoxy-1,4-benzoquinone <=> H(+) + dioxygen + NADPH + 2-Polyprenyl-3-methyl-6-methoxy-1,4-benzoquinone | intracellular | 1.14.13.- | amad1_09385 or amad1_07610 | -
R08774 | S-adenosyl-L-homocysteine + 2-Polyprenyl-3-methyl-6-methoxy-1,4-benzoquinone <=> S-adenosyl-L-methionine + 2-Polyprenyl-6-methoxy-1,4-benzoquinone | intracellular | 2.1.1.201 | amad1_18125 | -
R08773 | H2O + 2-Polyprenyl-6-methoxy-1,4-benzoquinone <=> dioxygen + 2-Polyprenyl-6-methoxyphenol | intracellular | 1.14.13.- | amad1_14885 | -
S-adenosyl-L-methionine:3-polyprenylcatechol 1-O-methyltransferase | H(+) + S-adenosyl-L-homocysteine + 2-Polyprenyl-6-methoxyphenol <=> S-adenosyl-L-methionine + 2-Polyprenyl-6-hydroxyphenol | intracellular | 2.1.1.222 | amad1_11150 or amad1_18735 | -
R08781 | S-adenosyl-L-homocysteine + Ubiquinone <=> S-adenosyl-L-methionine + 2-Polyprenyl-3-methyl-5-hydroxy-6-methoxy-1,4-benzoquinone | intracellular | 2.1.1.114, 2.1.1.64 | amad1_11150 or amad1_18735 | -
R05614 | H(+) + S-adenosyl-L-homocysteine + Ubiquinone-8 <=> S-adenosyl-L-methionine + 5-hydroxy-6-methoxy-3-methyl-2-octaprenyl-1,4-benzoquinone | intracellular | 2.1.1.64 | amad1_11150 or amad1_18735 | -
2-Octaprenyl-3-methyl-6-methoxy-1,4-benzoquinone ,NADPH2:oxygen oxidoreductase | H2O + NADP(+) + 5-hydroxy-6-methoxy-3-methyl-2-octaprenyl-1,4-benzoquinone <=> H(+) + dioxygen + NADPH + 2-Octaprenyl-3-methyl-6-methoxy-1,4-benzoquinone | intracellular | 1.14.13.- | amad1_07610 | -
methyltransferase | H(+) + S-adenosyl-L-homocysteine + 2-Octaprenyl-3-methyl-6-methoxy-1,4-benzoquinone <=> S-adenosyl-L-methionine + 6-methoxy-2-octaprenyl-1,4-benzoquinone | intracellular | 2.1.1.163, 2.1.1.201 | amad1_18125 | -
R04989 | 2-methoxy-6-(all-trans-octaprenyl)phenol + dioxygen + NADPH <=> 6-methoxy-2-octaprenyl-1,4-benzoquinone + H2O + NADP(+) | intracellular | 1.14.13.- | amad1_14885 | -
R04984 | H(+) + H2O + NADP(+) + 2-Hexaprenyl-3-methyl-5-hydroxy-6-methoxy-1,4-benzoquinone <=> H(+) + dioxygen + NADPH + 2-Hexaprenyl-3-methyl-6-methoxy-1,4-benzoquinone | intracellular | 1.14.13.- | amad1_09385 | -
R06859 | H(+) + Phylloquinone + S-adenosyl-L-homocysteine <=> S-adenosyl-L-methionine + demethylphylloquinone | intracellular | 2.1.1.163 | amad1_18125 | -
S-adenosyl-L-methione:demethylmenaquinone methyltransferase | H(+) + S-adenosyl-L-homocysteine + Menaquinone <=> S-adenosyl-L-methionine + 2-Demethylmenaquinone | intracellular | 2.1.1.163 | amad1_18125 | -
chorismate pyruvate-lyase (4-hydroxybenzoate-forming) | 4-hydroxybenzoate + pyruvate <=> chorismate(2-) | intracellular | 4.1.3.40 | amad1_00335 | -
Polyisopentenylpyrolinate:4-hydroxybenzoate nonaprenyltransferase | H(+) + diphosphate(3-) + 4-Hydroxy-3-polyprenylbenzoate <=> 4-hydroxybenzoate + all-trans-Polyprenyl diphosphate | intracellular | 2.5.1.-, 2.5.1.39 | amad1_00340 | -
all-trans-octaprenyl-diphosphate:4-hydroxybenzoate 3-octaprenyltransferase | 4-hydroxybenzoate + all-trans-Octaprenyl diphosphate <=> diphosphate(3-) + 4-hydroxy-3-octaprenylbenzoate | intracellular | 2.5.1.-, 2.5.1.39 | amad1_00340 | -